Organism: Homo sapiens
Category: Metabolic

## Summary
A triglyceride (TG, triacylglycerol, TAG, or triacylglyceride) is an ester derived from glycerol and three fatty acids. Triglycerides are the main constituents of body fat in humans and other animals, as well as vegetable fat. They are also present in the blood to enable the bidirectional transference of adipose fat and blood glucose from the liver, and are a major component of human skin oils. (Wikipedia) De novo biosynthesis of triglycerides is also known as the phosphatidic acid pathway, and it is mainly associated with the liver and adipose tissue. All membrane-localized enzymes are coloured dark green in the image. First, dihydroxyacetone phosphate (or glycerone phosphate) from glycolysis is used by the cytosolic enzyme glycerol-3-phosphate dehydrogenase [NAD(+)] to synthesize sn-glycerol 3-phosphate. Second, the mitochondrial outer membrane enzyme glycerol-3-phosphate acyltransferase esterifies an acyl-group to the sn-1 position of sn-glycerol 3-phosphate to form 1-acyl-sn-glycerol 3-phosphate (lysophosphatidic acid or LPA). The next three steps are localized to the endoplasmic reticulum membrane. The enzyme 1-acyl-sn-glycerol-3-phosphate acyltransferase converts LPA into phosphatidic acid (1,2-diacyl-sn-glycerol 3-phosphate) by esterifying an acyl-group to the sn-2 position of the glycerol backbone. Next, magnesium-dependent phosphatidate phosphatase catalyzes the conversion of phosphatidic acid into diacylglycerol. Last, the enzyme diacylglycerol O-acyltransferase synthesizes triacylglycerol from diacylglycerol and a fatty acyl-CoA.

## Reactions and transport
1. NADH + Dihydroxyacetone phosphate + Hydrogen Ion => NAD + Glycerol 3-phosphate; catalysed by Glycerol-3-phosphate dehydrogenase [NAD(+)], cytoplasmic (GPD1)
2. Docosanoyl-CoA + Glycerol 3-phosphate => Coenzyme A + LPA(22:0/0:0); catalysed by Glycerol-3-phosphate acyltransferase 1, mitochondrial (GPAM)
3. Nervonoyl-CoA + LPA(22:0/0:0) => Coenzyme A + PA(22:0/24:1(15Z)); catalysed by 1-acyl-sn-glycerol-3-phosphate acyltransferase alpha (AGPAT1)
4. Water + PA(22:0/24:1(15Z)) => DG(22:0/24:1(15Z)/0:0) + Phosphate; catalysed by Phosphatidate phosphatase LPIN1 (LPIN1)
5. Gondoyl-CoA + DG(22:0/24:1(15Z)/0:0) => Coenzyme A + TG(22:0/24:1(15Z)/20:1(11Z)); catalysed by Diacylglycerol O-acyltransferase 1 (DGAT1)

## Linked pathways
Glycolysis via Dihydroxyacetone phosphate

## Proteins
Glycerol-3-phosphate acyltransferase 1, mitochondrial (GPAM, Q9HCL2); Glycerol-3-phosphate dehydrogenase [NAD(+)], cytoplasmic (GPD1, P21695); 1-acyl-sn-glycerol-3-phosphate acyltransferase alpha (AGPAT1, Q99943); Diacylglycerol O-acyltransferase 1 (DGAT1, O75907); Phosphatidate phosphatase LPIN1 (LPIN1, Q14693)

## Metabolites
Coenzyme A; DG(22:0/24:1(15Z)/0:0); Dihydroxyacetone phosphate; Docosanoyl-CoA; Glycerol 3-phosphate; Gondoyl-CoA; Hydrogen Ion; LPA(22:0/0:0); NAD; NADH; Nervonoyl-CoA; PA(22:0/24:1(15Z)); Phosphate; TG(22:0/24:1(15Z)/20:1(11Z)); Water

## References
PMID 18238778, PMID 21873652, PMID 16214399, PMID 8944226, PMID 24549054, PMID 7772607, PMID 14702039, PMID 17974005

Pathway: De Novo Triacylglycerol Biosynthesis TG(22:0/24:1(15Z)/20:1(11Z)) (SMP0019792, PW020667)